# Phenylalanine, tyrosine and tryptophan biosynthesis - Stenotrophomonas sp. P2112
KEGG pathway stez00400
Organism: Stenotrophomonas sp. P2112 (Prokaryotes > Bacteria > other Gammaproteobacteria > Stenotrophomonas)
Genes are placed on KEGG's reference pathway by orthology. The organism may not use every step.
Only part of this genome's gene assignments is listed here.
Class: Metabolism > Amino acid metabolism

Shikimate pathway, phosphoenolpyruvate + erythrose-4P => chorismate (module M00022, complete in this genome):
(1) Phosphoenolpyruvate + D-Erythrose 4-phosphate => 2-Dehydro-3-deoxy-D-arabino-heptonate 7-phosphate. Phosphoenolpyruvate + D-Erythrose 4-phosphate + H2O <=> 2-Dehydro-3-deoxy-D-arabino-heptonate 7-phosphate + Orthophosphate (R01826, EC 2.5.1.54). Catalysed by 3-deoxy-7-phosphoheptulonate synthase: ACEPA4_04115, ACEPA4_17880.
(2) 2-Dehydro-3-deoxy-D-arabino-heptonate 7-phosphate => 3-Dehydroquinate. 2-Dehydro-3-deoxy-D-arabino-heptonate 7-phosphate <=> 3-Dehydroquinate + Orthophosphate (R03083, EC 4.2.3.4). Catalysed by 3-dehydroquinate synthase: aroB (ACEPA4_15035).
(3) 3-Dehydroquinate <=> 3-Dehydroshikimate. 3-Dehydroquinate <=> 3-Dehydroshikimate + H2O (R03084, EC 4.2.1.10). Catalysed by 3-dehydroquinate dehydratase II: aroQ (ACEPA4_18020).
(4) 3-Dehydroshikimate <=> Shikimate. Shikimate + NADP+ <=> 3-Dehydroshikimate + NADPH + H+ (R02413, EC 1.1.1.25). Catalysed by shikimate dehydrogenase: aroE (ACEPA4_19165).
(5) Shikimate => Shikimate 3-phosphate. Reaction R02412.
(6) Shikimate 3-phosphate <=> 5-O-(1-Carboxyvinyl)-3-phosphoshikimate. Phosphoenolpyruvate + Shikimate 3-phosphate <=> Orthophosphate + 5-O-(1-Carboxyvinyl)-3-phosphoshikimate (R03460, EC 2.5.1.19). Catalysed by 3-phosphoshikimate 1-carboxyvinyltransferase: aroA (ACEPA4_12550).
(7) 5-O-(1-Carboxyvinyl)-3-phosphoshikimate => Chorismate. 5-O-(1-Carboxyvinyl)-3-phosphoshikimate <=> Chorismate + Orthophosphate (R01714, EC 4.2.3.5). Catalysed by chorismate synthase: aroC (ACEPA4_14165).

Tryptophan biosynthesis, chorismate => tryptophan (module M00023, complete in this genome):
(1) Chorismate => Anthranilate. Chorismate + Ammonia <=> Anthranilate + Pyruvate + H2O (R00985, EC 4.1.3.27). Catalysed by anthranilate synthase component I: trpE (ACEPA4_18385); anthranilate synthase component II: ACEPA4_18375. Alternatively: Chorismate + L-Glutamine <=> Anthranilate + Pyruvate + L-Glutamate (R00986, EC 4.1.3.27). Catalysed by anthranilate synthase component I: trpE; anthranilate synthase component II: ACEPA4_18375.
(2) Anthranilate <=> N-(5-Phospho-D-ribosyl)anthranilate. Reaction R01073.
(3) N-(5-Phospho-D-ribosyl)anthranilate <=> 1-(2-Carboxyphenylamino)-1-deoxy-D-ribulose 5-phosphate. Reaction R03509.
(4) 1-(2-Carboxyphenylamino)-1-deoxy-D-ribulose 5-phosphate <=> Indoleglycerol phosphate. 1-(2-Carboxyphenylamino)-1-deoxy-D-ribulose 5-phosphate <=> Indoleglycerol phosphate + CO2 + H2O (R03508, EC 4.1.1.48). Catalysed by indole-3-glycerol phosphate synthase: trpC (ACEPA4_18365).
(5) Indoleglycerol phosphate <=> L-Tryptophan. L-Serine + Indoleglycerol phosphate <=> L-Tryptophan + D-Glyceraldehyde 3-phosphate + H2O (R02722, EC 4.2.1.20). Catalysed by tryptophan synthase alpha chain: trpA (ACEPA4_14090).

Phenylalanine biosynthesis, chorismate => phenylpyruvate => phenylalanine (module M00024, complete in this genome):
(1) Chorismate <=> Prephenate (R01715, EC 5.4.99.5). Catalysed by chorismate mutase / prephenate dehydratase: pheA (ACEPA4_12555).
(2) Prephenate => Phenylpyruvate. Prephenate <=> Phenylpyruvate + H2O + CO2 (R01373, EC 4.2.1.51). Catalysed by chorismate mutase / prephenate dehydratase: pheA.
(3) Phenylpyruvate <=> L-Phenylalanine. Reaction R00694.

Further reactions:
L-Arogenate => L-Phenylalanine. L-Arogenate <=> L-Phenylalanine + H2O + CO2 (R00691, EC 4.2.1.51). Catalysed by chorismate mutase / prephenate dehydratase: pheA.
Indoleglycerol phosphate <=> Indole. Indoleglycerol phosphate <=> Indole + D-Glyceraldehyde 3-phosphate (R02340, EC 4.2.1.20). Catalysed by tryptophan synthase alpha chain: trpA.
Indole => L-Tryptophan. L-Serine + Indole <=> L-Tryptophan + H2O (R00674, EC 4.2.1.20). Catalysed by tryptophan synthase alpha chain: trpA.
L-Phenylalanine => L-Tyrosine. Tetrahydrobiopterin + L-Phenylalanine + Oxygen <=> Dihydrobiopterin + L-Tyrosine + H2O (R01795, EC 1.14.16.1). Catalysed by phenylalanine-4-hydroxylase: phhA (ACEPA4_00145).

Modules complete in this genome:
Shikimate pathway, phosphoenolpyruvate + erythrose-4P => chorismate (M00022)
Tryptophan biosynthesis, chorismate => tryptophan (M00023)
Phenylalanine biosynthesis, chorismate => phenylpyruvate => phenylalanine (M00024)
Tyrosine biosynthesis, chorismate => HPP => tyrosine (M00025)
